Pantothenate and CoA biosynthesis in Staphylococcus aureus subsp. aureus 6850
Subsystem of 1392476.3 (emmamglass/PATHGENN), a genome-scale metabolic model of Staphylococcus aureus subsp. aureus 6850. It holds 15 reactions and 14 genes.
The model file names no subsystems; reactions are grouped by the subsystem or pathway that their identifiers have in BiGG, VMH, KEGG or MetaCyc, so a group may be only a fragment of its pathway.
The model names genes by KEGG entries, such as saue:RSAU_002050. These are probably homologs, not this organism's own genes.

1. Acetolactate Synthase, EC 2.2.1.6
   2 Pyruvate + H+ → ALCTT + CO2  (cytosol)
   Genes: saue:RSAU_002050 or saue:RSAU_001887 or sau:SA1860

2. 2,3-Dihydroxy-3-Methylbutanoate:Nadp+ Oxidoreductase (Isomerizing), EC 1.1.1.86
   NADPH + H+ + ALCTT ⇌ 2,3-Dihydroxy-isovalerate + NADP  (cytosol)
   Genes: sau:SA1861

3. 2,3-Dihydroxy-3-methylbutanoate hydro-lyase, EC 4.2.1.9
   2,3-Dihydroxy-isovalerate → H2O + 3-Methyl-2-oxobutanoate  (cytosol)
   Genes: saue:RSAU_001886

4. 3-CH3-2-OXOBUTANOATE-OH-CH3-XFER-RXN, EC 2.1.2.11
   H2O + 3-Methyl-2-oxobutanoate + 5-10-Methylenetetrahydrofolate ⇌ Tetrahydrofolate + 2-Dehydropantoate  (cytosol)
   Genes: sau:SA2392

5. (R)-Pantoate:NADP+ 2-oxidoreductase, EC 1.1.1.169
   NADP + Pantoate ⇌ NADPH + 2-Dehydropantoate + H+  (cytosol)
   Genes: sud:ST398NM01_2495 or saue:RSAU_002441

6. ATP:pantothenate 4'-phosphotransferase, EC 2.7.1.33, 2.7.1.34
   Pantetheine + ATP ⇌ Phosphopantetheine + ADP + H+  (cytosol)
   Genes: sau:SA1932

7. Pantetheine-Phosphate Adenylyltransferase, EC 2.7.7.3
   Phosphopantetheine + ATP → PPi + Dephospho-CoA  (cytosol)
   Genes: sau:SA0973

8. Dephospho-Coa Kinase, EC 2.7.1.24
   ATP + Dephospho-CoA → ADP + CoA + H+  (cytosol)
   Genes: sau:SA1511

9. ATP:pantothenate 4'-phosphotransferase, EC 2.7.1.33
   N-Pantothenoylcysteine + ATP ⇌ ADP + H+ + (R)-4'-Phosphopantothenoyl-L-cysteine  (cytosol)
   Genes: sau:SA1932

10. N-[(R)-4'-Phosphopantothenoyl]-L-cysteine carboxy-lyase, EC 4.1.1.36
   (R)-4'-Phosphopantothenoyl-L-cysteine + H+ → CO2 + Phosphopantetheine  (cytosol)
   Genes: sau:SA1054

11. CoA:apo-[acyl-carrier-protein] pantetheinephosphotransferase, EC 2.7.8.-, 2.7.8.7
   apo-ACP + CoA ⇌ Adenosine 3-5-bisphosphate + ACP  (cytosol)
   Genes: scar:DWB96_00655 or sau:SA1875

12. ATP:pantothenate 4-phosphotransferase
   PAN [extracellular] + H2O [cytosol] + ATP [cytosol] → ADP [cytosol] + Phosphate [cytosol] + H+ [cytosol] + PAN [cytosol]

13. ATP:pantothenate 4'-phosphotransferase, EC 2.7.1.33
   ATP + PAN ⇌ ADP + H+ + 4-phosphopantothenate  (cytosol)
   Genes: sau:SA1932

14. (R)-4'-Phosphopantothenate:L-Cysteine Ligase, EC 6.3.2.5
   4-phosphopantothenate + CTP + L-Cysteine → PPi + CMP + 2 H+ + (R)-4'-Phosphopantothenoyl-L-cysteine  (cytosol)
   Genes: sau:SA1054

15. Pantothenate amidohydrolase, EC 3.5.1.22
   H2O + PAN → beta-Alanine + Pantoate  (cytosol)